EMBL GEMs Thiobacillus denitrificans ATCC 25259: Glycerophospholipid metabolism (part 1 of 2)
Organism: Thiobacillus denitrificans ATCC 25259
190 reactions and 23 genes.
The model file names no subsystems; reactions are grouped by the subsystem or pathway that their identifiers have in BiGG, VMH, KEGG or MetaCyc, so a group may be only a fragment of its pathway.

1. Acyl-(acyl carrier protein):phosphate acyltransferase (C12:0)
   Dodecanoyl-ACP (n-C12:0ACP) + H+ + Phosphate -> Acyl carrier protein + Dodecanoly-phosphate (n-C12:0)  (cytosol)
   Genes: WP_011312064.1 or (WP_011312060.1 and WP_011312064.1)

2. Acyl-phosphate:glycerol-3-phosphate acyltransferase (C12:0)
   Dodecanoly-phosphate (n-C12:0) + Glycerol 3-phosphate -> 1-dodecanoyl-sn-glycerol 3-phosphate + H+ + Phosphate  (cytosol)
   Genes: WP_011312894.1

3. 1-tetradecanoyl-sn-glycerol 3-phosphate O-acyltransferase (n-C12:0), EC 2.3.1.51
   1-dodecanoyl-sn-glycerol 3-phosphate + Dodecanoyl-ACP (n-C12:0ACP) -> Acyl carrier protein + 1,2-didodecanoyl-sn-glycerol 3-phosphate  (cytosol)
   Genes: WP_011310682.1 or WP_011312857.1

4. CDP-diacylglycerol synthetase (n-C12:0), EC 2.7.7.41
   CTP + H+ + 1,2-didodecanoyl-sn-glycerol 3-phosphate -> CDP-1,2-didodecanoylglycerol + Diphosphate  (cytosol)
   Genes: WP_011311302.1

5. Phosphatidylglycerol synthase (n-C12:0), EC 2.7.8.5
   CDP-1,2-didodecanoylglycerol + Glycerol 3-phosphate -> CMP + H+ + Phosphatidylglycerophosphate (didodecanoyl, n-C12:0)  (cytosol)
   Genes: WP_011311212.1 or WP_011312519.1

6. Phosphatidylglycerol phosphate phosphatase (n-C14:0), EC 3.1.3.27
   H2O + Phosphatidylglycerophosphate (didodecanoyl, n-C12:0) -> Phosphatidylglycerol (didodecanoyl, n-C12:0) + Phosphate  (cytosol)
   Genes: WP_041432720.1

7. Phosphatidylserine syntase (n-C12:0), EC 2.7.8.8
   CDP-1,2-didodecanoylglycerol + L-Serine -> CMP + H+ + Phosphatidylserine (didodecanoyl, n-C12:0)  (cytosol)
   Genes: WP_011312499.1

8. Phosphatidylserine decarboxylase (n-C12:0), EC 4.1.1.65
   H+ + Phosphatidylserine (didodecanoyl, n-C12:0) -> CO2 + Phosphatidylethanolamine (didodecanoyl, n-C12:0)  (cytosol)
   Genes: WP_011312500.1

9. Phosphatidate phosphatase (n-C12:0)
   H2O + 1,2-didodecanoyl-sn-glycerol 3-phosphate -> 1,2-Diacyl-sn-glycerol (didodecanoyl, n-C12:0) + Phosphate  (cytosol)

10. Diacylglycerol kinase (n-C12:0)
   1,2-Diacyl-sn-glycerol (didodecanoyl, n-C12:0) + ATP -> ADP + H+ + 1,2-didodecanoyl-sn-glycerol 3-phosphate  (cytosol)
   Genes: WP_011310685.1

11. Acylphosphatase (C12:0)
   Dodecanoly-phosphate (n-C12:0) + H2O -> Dodecanoate (n-C12:0) + 2 H+ + Phosphate  (cytosol)
   Genes: WP_011311371.1

12. 2-acyl-glycerophospho-ethanolamine acyltransferase (n-C12:0)
   2-Acyl-sn-glycero-3-phosphoethanolamine (n-C12:0) + ATP + Dodecanoate (n-C12:0) -> AMP + Phosphatidylethanolamine (didodecanoyl, n-C12:0) + Diphosphate  (cytosol)

13. 2-acyl-glycerophospho-glycerol acyltransferase (n-C12:0)
   2-Acyl-sn-glycero-3-phosphoglycerol (n-C12:0) + ATP + Dodecanoate (n-C12:0) -> AMP + Phosphatidylglycerol (didodecanoyl, n-C12:0) + Diphosphate  (cytosol)

14. Acyl-(acyl carrier protein):phosphate acyltransferase (C14:0)
   H+ + Myristoyl-ACP (n-C14:0ACP) + Phosphate -> Acyl carrier protein + Tetradecanoyl-phosphate (n-C14:0)  (cytosol)
   Genes: WP_011312064.1 or (WP_011312060.1 and WP_011312064.1)

15. Acyl-phosphate:glycerol-3-phosphate acyltransferase (C14:0)
   Glycerol 3-phosphate + Tetradecanoyl-phosphate (n-C14:0) -> 1-tetradecanoyl-sn-glycerol 3-phosphate + H+ + Phosphate  (cytosol)
   Genes: WP_011312894.1

16. 1-tetradecanoyl-sn-glycerol 3-phosphate O-acyltransferase (n-C14:0), EC 2.3.1.51
   1-tetradecanoyl-sn-glycerol 3-phosphate + Myristoyl-ACP (n-C14:0ACP) -> Acyl carrier protein + 1,2-ditetradecanoyl-sn-glycerol 3-phosphate  (cytosol)
   Genes: WP_011310682.1 or WP_011312857.1

17. CDP-diacylglycerol synthetase (n-C14:0), EC 2.7.7.41
   CTP + H+ + 1,2-ditetradecanoyl-sn-glycerol 3-phosphate -> CDP-1,2-ditetradecanoylglycerol + Diphosphate  (cytosol)
   Genes: WP_011311302.1

18. Phosphatidylglycerol synthase (n-C14:0)
   CDP-1,2-ditetradecanoylglycerol + Glycerol 3-phosphate -> CMP + H+ + Phosphatidylglycerophosphate (ditetradecanoyl, n-C14:0)  (cytosol)
   Genes: WP_011311212.1 or WP_011312519.1

19. Phosphatidylserine syntase (n-C14:0)
   CDP-1,2-ditetradecanoylglycerol + L-Serine -> CMP + H+ + Phosphatidylserine (ditetradecanoyl, n-C14:0)  (cytosol)

20. Phosphatidylserine decarboxylase (n-C14:0)
   H+ + Phosphatidylserine (ditetradecanoyl, n-C14:0) -> CO2 + Phosphatidylethanolamine (ditetradecanoyl, n-C14:0)  (cytosol)
   Genes: WP_011312500.1

21. Phosphatidate phosphatase (n-C14:0)
   H2O + 1,2-ditetradecanoyl-sn-glycerol 3-phosphate -> 1,2-Diacyl-sn-glycerol (ditetradecanoyl, n-C14:0) + Phosphate  (cytosol)

22. Diacylglycerol kinase (n-C14:0)
   1,2-Diacyl-sn-glycerol (ditetradecanoyl, n-C14:0) + ATP -> ADP + H+ + 1,2-ditetradecanoyl-sn-glycerol 3-phosphate  (cytosol)
   Genes: WP_011310685.1

23. Acylphosphatase (C14:0)
   H2O + Tetradecanoyl-phosphate (n-C14:0) -> 2 H+ + Phosphate + Tetradecanoate (n-C14:0)  (cytosol)
   Genes: WP_011311371.1

24. 2-acyl-glycerophospho-glycerol acyltransferase (n-C14:0)
   2-Acyl-sn-glycero-3-phosphoglycerol (n-C14:0) + ATP + Tetradecanoate (n-C14:0) -> AMP + Phosphatidylglycerol (ditetradecanoyl, n-C14:0) + Diphosphate  (cytosol)

25. Acyl-(acyl carrier protein):phosphate acyltransferase (C14:1)
   H+ + Phosphate + Cis-tetradec-7-enoyl-[acyl-carrier protein] (n-C14:1) -> Acyl carrier protein + Tetradecanoyl-phosphate (n-C14:1)  (cytosol)
   Genes: WP_011312064.1 or (WP_011312060.1 and WP_011312064.1)

26. Acyl-phosphate:glycerol-3-phosphate acyltransferase (C14:1)
   Glycerol 3-phosphate + Tetradecanoyl-phosphate (n-C14:1) -> 1-tetradec-7-enoyl-sn-glycerol 3-phosphate + H+ + Phosphate  (cytosol)
   Genes: WP_011312894.1

27. 1-tetradec-7-enoyl-sn-glycerol 3-phosphate O-acyltransferase (n-C14:1), EC 2.3.1.51
   1-tetradec-7-enoyl-sn-glycerol 3-phosphate + Cis-tetradec-7-enoyl-[acyl-carrier protein] (n-C14:1) -> Acyl carrier protein + 1,2-ditetradec-7-enoyl-sn-glycerol 3-phosphate  (cytosol)
   Genes: WP_011312857.1

28. CDP-diacylglycerol synthetase (n-C14:1), EC 2.7.7.41
   CTP + H+ + 1,2-ditetradec-7-enoyl-sn-glycerol 3-phosphate -> CDP-1,2-ditetradec-7-enoylglycerol + Diphosphate  (cytosol)
   Genes: WP_011311302.1

29. Phosphatidylglycerol synthase (n-C14:1)
   CDP-1,2-ditetradec-7-enoylglycerol + Glycerol 3-phosphate -> CMP + H+ + Phosphatidylglycerophosphate (ditetradec-7-enoyl, n-C14:1)  (cytosol)
   Genes: WP_011311212.1 or WP_011312519.1

30. Phosphatidylserine syntase (n-C14:1)
   CDP-1,2-ditetradec-7-enoylglycerol + L-Serine -> CMP + H+ + Phosphatidylserine (ditetradec-7-enoyl, n-C14:1)  (cytosol)

31. Phosphatidylserine decarboxylase (n-C14:1)
   H+ + Phosphatidylserine (ditetradec-7-enoyl, n-C14:1) -> CO2 + Phosphatidylethanolamine (ditetradec-7-enoyl, n-C14:1)  (cytosol)
   Genes: WP_011312500.1

32. Phosphatidate phosphatase (n-C14:1)
   H2O + 1,2-ditetradec-7-enoyl-sn-glycerol 3-phosphate -> 1,2-Diacyl-sn-glycerol (ditetradec-7-enoyl, n-C14:1) + Phosphate  (cytosol)

33. Diacylglycerol kinase (n-C14:1)
   1,2-Diacyl-sn-glycerol (ditetradec-7-enoyl, n-C14:1) + ATP -> ADP + H+ + 1,2-ditetradec-7-enoyl-sn-glycerol 3-phosphate  (cytosol)
   Genes: WP_011310685.1

34. Acylphosphatase (C14:1)
   H2O + Tetradecanoyl-phosphate (n-C14:1) -> 2 H+ + Phosphate + Tetradecenoate (n-C14:1)  (cytosol)
   Genes: WP_011311371.1

35. 2-acyl-glycerophospho-ethanolamine acyltransferase (n-C14:1)
   2-Acyl-sn-glycero-3-phosphoethanolamine (n-C14:1) + ATP + Tetradecenoate (n-C14:1) -> AMP + Phosphatidylethanolamine (ditetradec-7-enoyl, n-C14:1) + Diphosphate  (cytosol)

36. 2-acyl-glycerophospho-glycerol acyltransferase (n-C14:1)
   2-Acyl-sn-glycero-3-phosphoglycerol (n-C14:1) + ATP + Tetradecenoate (n-C14:1) -> AMP + Phosphatidylglycerol (ditetradec-7-enoyl, n-C14:1) + Diphosphate  (cytosol)

37. Acyl-(acyl carrier protein):phosphate acyltransferase (C16:0)
   H+ + Palmitoyl-ACP (n-C16:0ACP) + Phosphate -> Acyl carrier protein + Hexadecanoyl-phosphate (n-C16:0)  (cytosol)
   Genes: WP_011312064.1 or (WP_011312060.1 and WP_011312064.1)

38. Acyl-phosphate:glycerol-3-phosphate acyltransferase (C16:0)
   Glycerol 3-phosphate + Hexadecanoyl-phosphate (n-C16:0) -> 1-hexadecanoyl-sn-glycerol 3-phosphate + H+ + Phosphate  (cytosol)
   Genes: WP_011312894.1

39. 1-hexadecanoyl-sn-glycerol 3-phosphate O-acyltransferase (n-C16:0), EC 2.3.1.51
   1-hexadecanoyl-sn-glycerol 3-phosphate + Palmitoyl-ACP (n-C16:0ACP) -> Acyl carrier protein + 1,2-dihexadecanoyl-sn-glycerol 3-phosphate  (cytosol)
   Genes: WP_011310682.1 or WP_011312857.1 or WP_011313272.1

40. CDP-diacylglycerol synthetase (n-C16:0), EC 2.7.7.41
   CTP + H+ + 1,2-dihexadecanoyl-sn-glycerol 3-phosphate -> CDP-1,2-dihexadecanoylglycerol + Diphosphate  (cytosol)
   Genes: WP_011311302.1

41. CDPPT160
   CDP-1,2-dihexadecanoylglycerol + Myo-Inositol -> CMP + H+ + Phosphatidyl 1D myo inositol  (cytosol)

42. Phosphatidylglycerol synthase (n-C16:0), EC 2.7.8.5
   CDP-1,2-dihexadecanoylglycerol + Glycerol 3-phosphate -> CMP + H+ + Phosphatidylglycerophosphate (dihexadecanoyl, n-C16:0)  (cytosol)
   Genes: WP_011311212.1 or WP_011312519.1

43. Phosphatidylglycerol phosphate phosphatase (n-C16:0), EC 3.1.3.27
   H2O + Phosphatidylglycerophosphate (dihexadecanoyl, n-C16:0) -> Phosphatidylglycerol (dihexadecanoyl, n-C16:0) + Phosphate  (cytosol)
   Genes: WP_041432720.1

44. Phosphatidylserine syntase (n-C16:0), EC 2.7.8.8
   CDP-1,2-dihexadecanoylglycerol + L-Serine -> CMP + H+ + Phosphatidylserine (dihexadecanoyl, n-C16:0)  (cytosol)
   Genes: WP_011312499.1

45. Phosphatidylserine decarboxylase (n-C16:0), EC 4.1.1.65
   H+ + Phosphatidylserine (dihexadecanoyl, n-C16:0) -> CO2 + Phosphatidylethanolamine (dihexadecanoyl, n-C16:0)  (cytosol)
   Genes: WP_011312500.1

46. Acyl-(acyl carrier protein):phosphate acyltransferase (C16:1)
   H+ + Cis-hexadec-9-enoyl-[acyl-carrier protein] (n-C16:1) + Phosphate -> Acyl carrier protein + Hexadecanoyl-phosphate (n-C16:1)  (cytosol)
   Genes: WP_011312064.1 or (WP_011312060.1 and WP_011312064.1)

47. Acyl-phosphate:glycerol-3-phosphate acyltransferase (C16:1)
   Glycerol 3-phosphate + Hexadecanoyl-phosphate (n-C16:1) -> 1-hexadec-9-enoyl-sn-glycerol 3-phosphate + H+ + Phosphate  (cytosol)
   Genes: WP_011312894.1

48. 1-hexadec-7-enoyl-sn-glycerol 3-phosphate O-acyltransferase (n-C16:1), EC 2.3.1.51
   1-hexadec-9-enoyl-sn-glycerol 3-phosphate + Cis-hexadec-9-enoyl-[acyl-carrier protein] (n-C16:1) -> Acyl carrier protein + 1,2-dihexadec-9-enoyl-sn-glycerol 3-phosphate  (cytosol)
   Genes: WP_011310682.1 or WP_011312857.1 or WP_011313272.1

49. CDP-diacylglycerol synthetase (n-C16:1), EC 2.7.7.41
   CTP + H+ + 1,2-dihexadec-9-enoyl-sn-glycerol 3-phosphate -> CDP-1,2-dihexadec-9-enoylglycerol + Diphosphate  (cytosol)
   Genes: WP_011311302.1

50. Phosphatidylglycerol synthase (n-C16:1), EC 2.7.8.5
   CDP-1,2-dihexadec-9-enoylglycerol + Glycerol 3-phosphate -> CMP + H+ + Phosphatidylglycerophosphate (dihexadec-9-enoyl, n-C16:1)  (cytosol)
   Genes: WP_011311212.1 or WP_011312519.1

51. Phosphatidylglycerol phosphate phosphatase (n-C16:1), EC 3.1.3.27
   H2O + Phosphatidylglycerophosphate (dihexadec-9-enoyl, n-C16:1) -> Phosphatidylglycerol (dihexadec-9-enoyl, n-C16:1) + Phosphate  (cytosol)
   Genes: WP_041432720.1

52. Phosphatidylserine syntase (n-C16:1), EC 2.7.8.8
   CDP-1,2-dihexadec-9-enoylglycerol + L-Serine -> CMP + H+ + Phosphatidylserine (dihexadec-9-enoyl, n-C16:1)  (cytosol)
   Genes: WP_011312499.1

53. Phosphatidylserine decarboxylase (n-C16:1), EC 4.1.1.65
   H+ + Phosphatidylserine (dihexadec-9-enoyl, n-C16:1) -> CO2 + Phosphatidylethanolamine (dihexadec-9enoyl, n-C16:1)  (cytosol)
   Genes: WP_011312500.1

54. Phosphatidate phosphatase (n-C16:1)
   H2O + 1,2-dihexadec-9-enoyl-sn-glycerol 3-phosphate -> 1,2-Diacyl-sn-glycerol (dihexadec-9-enoyl, n-C16:1) + Phosphate  (cytosol)

55. Diacylglycerol kinase (n-C16:1)
   1,2-Diacyl-sn-glycerol (dihexadec-9-enoyl, n-C16:1) + ATP -> ADP + H+ + 1,2-dihexadec-9-enoyl-sn-glycerol 3-phosphate  (cytosol)
   Genes: WP_011310685.1

56. Acylphosphatase (C16:1)
   H2O + Hexadecanoyl-phosphate (n-C16:1) -> 2 H+ + Hexadecenoate (n-C16:1) + Phosphate  (cytosol)
   Genes: WP_011311371.1

57. Acyl-(acyl carrier protein):phosphate acyltransferase (C18:0)
   H+ + Octadecanoyl-ACP (n-C18:0ACP) + Phosphate -> Acyl carrier protein + Octadecanoyl-phosphate (n-C18:0)  (cytosol)
   Genes: WP_011312064.1 or (WP_011312060.1 and WP_011312064.1)

58. Acyl-phosphate:glycerol-3-phosphate acyltransferase (C18:0)
   Glycerol 3-phosphate + Octadecanoyl-phosphate (n-C18:0) -> 1-octadecanoyl-sn-glycerol 3-phosphate + H+ + Phosphate  (cytosol)
   Genes: WP_011312894.1

59. 1-octadecanoyl-sn-glycerol 3-phosphate O-acyltransferase (n-C18:0), EC 2.3.1.51
   1-octadecanoyl-sn-glycerol 3-phosphate + Octadecanoyl-ACP (n-C18:0ACP) -> Acyl carrier protein + 1,2-dioctadecanoyl-sn-glycerol 3-phosphate  (cytosol)
   Genes: WP_011310682.1 or WP_011312857.1 or WP_011313272.1

60. CDP-diacylglycerol synthetase (n-C18:0), EC 2.7.7.41
   CTP + H+ + 1,2-dioctadecanoyl-sn-glycerol 3-phosphate -> CDP-1,2-dioctadecanoylglycerol + Diphosphate  (cytosol)
   Genes: WP_011311302.1

61. Phosphatidylglycerol synthase (n-C18:0), EC 2.7.8.5
   CDP-1,2-dioctadecanoylglycerol + Glycerol 3-phosphate -> CMP + H+ + Phosphatidylglycerophosphate (dioctadecanoyl, n-C18:0)  (cytosol)
   Genes: WP_011311212.1 or WP_011312519.1

62. Phosphatidylglycerol phosphate phosphatase (n-C18:0), EC 3.1.3.27
   H2O + Phosphatidylglycerophosphate (dioctadecanoyl, n-C18:0) -> Phosphatidylglycerol (dioctadecanoyl, n-C18:0) + Phosphate  (cytosol)
   Genes: WP_041432720.1

63. Phosphatidylserine syntase (n-C18:0), EC 2.7.8.8
   CDP-1,2-dioctadecanoylglycerol + L-Serine -> CMP + H+ + Phosphatidylserine (dioctadecanoyl, n-C18:0)  (cytosol)
   Genes: WP_011312499.1

64. Phosphatidylserine decarboxylase (n-C18:0), EC 4.1.1.65
   H+ + Phosphatidylserine (dioctadecanoyl, n-C18:0) -> CO2 + Phosphatidylethanolamine (dioctadecanoyl, n-C18:0)  (cytosol)
   Genes: WP_011312500.1

65. Phosphatidate phosphatase (n-C18:0)
   H2O + 1,2-dioctadecanoyl-sn-glycerol 3-phosphate -> 1,2-Diacyl-sn-glycerol (dioctadecanoyl, n-C18:0) + Phosphate  (cytosol)

66. Diacylglycerol kinase (n-C18:0)
   1,2-Diacyl-sn-glycerol (dioctadecanoyl, n-C18:0) + ATP -> ADP + H+ + 1,2-dioctadecanoyl-sn-glycerol 3-phosphate  (cytosol)
   Genes: WP_011310685.1

67. Acylphosphatase (C18:0)
   H2O + Octadecanoyl-phosphate (n-C18:0) -> 2 H+ + Octadecanoate (n-C18:0) + Phosphate  (cytosol)
   Genes: WP_011311371.1

68. 2-acyl-glycerophospho-glycerol acyltransferase (n-C18:0)
   2-Acyl-sn-glycero-3-phosphoglycerol (n-C18:0) + ATP + Octadecanoate (n-C18:0) -> AMP + Phosphatidylglycerol (dioctadecanoyl, n-C18:0) + Diphosphate  (cytosol)

69. Acyl-(acyl carrier protein):phosphate acyltransferase (C18:1)
   H+ + Cis-octadec-11-enoyl-[acyl-carrier protein] (n-C18:1) + Phosphate -> Acyl carrier protein + Octadecanoyl-phosphate (n-C18:1)  (cytosol)
   Genes: WP_011312064.1 or (WP_011312060.1 and WP_011312064.1)

70. Acyl-phosphate:glycerol-3-phosphate acyltransferase (C18:1)
   Glycerol 3-phosphate + Octadecanoyl-phosphate (n-C18:1) -> 1-octadec-11-enoyl-sn-glycerol 3-phosphate + H+ + Phosphate  (cytosol)
   Genes: WP_011312894.1

71. 1-octadec-7-enoyl-sn-glycerol 3-phosphate O-acyltransferase (n-C18:1), EC 2.3.1.51
   1-octadec-11-enoyl-sn-glycerol 3-phosphate + Cis-octadec-11-enoyl-[acyl-carrier protein] (n-C18:1) -> Acyl carrier protein + 1,2-dioctadec-11-enoyl-sn-glycerol 3-phosphate  (cytosol)
   Genes: WP_011310682.1 or WP_011312857.1 or WP_011313272.1

72. CDP-diacylglycerol synthetase (n-C18:1), EC 2.7.7.41
   CTP + H+ + 1,2-dioctadec-11-enoyl-sn-glycerol 3-phosphate -> CDP-1,2-dioctadec-11-enoylglycerol + Diphosphate  (cytosol)
   Genes: WP_011311302.1

73. Phosphatidylglycerol synthase (n-C18:1), EC 2.7.8.5
   CDP-1,2-dioctadec-11-enoylglycerol + Glycerol 3-phosphate -> CMP + H+ + Phosphatidylglycerophosphate (dioctadec-11-enoyl, n-C18:1)  (cytosol)
   Genes: WP_011311212.1 or WP_011312519.1

74. Phosphatidylglycerol phosphate phosphatase (n-C18:1), EC 3.1.3.27
   H2O + Phosphatidylglycerophosphate (dioctadec-11-enoyl, n-C18:1) -> Phosphatidylglycerol (dioctadec-11-enoyl, n-C18:1) + Phosphate  (cytosol)
   Genes: WP_041432720.1

75. Phosphatidylserine syntase (n-C18:1), EC 2.7.8.8
   CDP-1,2-dioctadec-11-enoylglycerol + L-Serine -> CMP + H+ + Phosphatidylserine (dioctadec-11-enoyl, n-C18:1)  (cytosol)
   Genes: WP_011312499.1

76. Phosphatidylserine decarboxylase (n-C18:1), EC 4.1.1.65
   H+ + Phosphatidylserine (dioctadec-11-enoyl, n-C18:1) -> CO2 + Phosphatidylethanolamine (dioctadec-11-enoyl, n-C18:1)  (cytosol)
   Genes: WP_011312500.1

77. Phosphatidate phosphatase (n-C18:1)
   H2O + 1,2-dioctadec-11-enoyl-sn-glycerol 3-phosphate -> 1,2-Diacyl-sn-glycerol (dioctadec-11-enoyl, n-C18:1) + Phosphate  (cytosol)

78. Diacylglycerol kinase (n-C18:1)
   1,2-Diacyl-sn-glycerol (dioctadec-11-enoyl, n-C18:1) + ATP -> ADP + H+ + 1,2-dioctadec-11-enoyl-sn-glycerol 3-phosphate  (cytosol)
   Genes: WP_011310685.1

79. Acylphosphatase (C18:1)
   H2O + Octadecanoyl-phosphate (n-C18:1) -> 2 H+ + Octadecenoate (n-C18:1) + Phosphate  (cytosol)
   Genes: WP_011311371.1

80. 2-acyl-glycerophospho-ethanolamine acyltransferase (n-C18:1)
   2-Acyl-sn-glycero-3-phosphoethanolamine (n-C18:1) + ATP + Octadecenoate (n-C18:1) -> AMP + Phosphatidylethanolamine (dioctadec-11-enoyl, n-C18:1) + Diphosphate  (cytosol)

81. 2-acyl-glycerophospho-glycerol acyltransferase (n-C18:1)
   2-Acyl-sn-glycero-3-phosphoglycerol (n-C18:1) + ATP + Octadecenoate (n-C18:1) -> AMP + Phosphatidylglycerol (dioctadec-11-enoyl, n-C18:1) + Diphosphate  (cytosol)

82. Diacylglycerol kinase (n-C16:0), EC 2.7.1.107
   1,2-Diacyl-sn-glycerol (dihexadecanoyl, n-C16:0) + ATP -> ADP + H+ + 1,2-dihexadecanoyl-sn-glycerol 3-phosphate  (cytosol)
   Genes: WP_011310685.1

83. Lysophospholipase L2 (2-acylglycerophosphotidate, n-C12:0), EC 3.1.1.5
   2-dodecanoyl-sn-glycerol 3-phosphate + H2O -> Dodecanoate (n-C12:0) + Glycerol 3-phosphate + 2 H+  (cytosol)

84. Glycerol-3-phosphate acyltransferase (C12:0), EC 2.3.1.15
   Dodecanoyl-ACP (n-C12:0ACP) + Glycerol 3-phosphate -> 1-dodecanoyl-sn-glycerol 3-phosphate + Acyl carrier protein  (cytosol)
   Genes: WP_011312064.1

85. Glycerol-3-phosphate acyltransferase (C14:0), EC 2.3.1.15
   Glycerol 3-phosphate + Myristoyl-ACP (n-C14:0ACP) -> 1-tetradecanoyl-sn-glycerol 3-phosphate + Acyl carrier protein  (cytosol)
   Genes: WP_011312064.1

86. Glycerol-3-phosphate acyltransferase (C16:0), EC 2.3.1.15
   Glycerol 3-phosphate + Palmitoyl-ACP (n-C16:0ACP) -> 1-hexadecanoyl-sn-glycerol 3-phosphate + Acyl carrier protein  (cytosol)
   Genes: WP_011312064.1

87. Glycerol-3-phosphate acyltransferase (C16:1), EC 2.3.1.15
   Glycerol 3-phosphate + Cis-hexadec-9-enoyl-[acyl-carrier protein] (n-C16:1) -> 1-hexadec-9-enoyl-sn-glycerol 3-phosphate + Acyl carrier protein  (cytosol)
   Genes: WP_011312064.1

88. Glycerol-3-phosphate acyltransferase (C18:0), EC 2.3.1.15
   Glycerol 3-phosphate + Octadecanoyl-ACP (n-C18:0ACP) -> 1-octadecanoyl-sn-glycerol 3-phosphate + Acyl carrier protein  (cytosol)
   Genes: WP_011312064.1

89. Glycerol-3-phosphate acyltransferase (C18:1), EC 2.3.1.15
   Glycerol 3-phosphate + Cis-octadec-11-enoyl-[acyl-carrier protein] (n-C18:1) -> 1-octadec-11-enoyl-sn-glycerol 3-phosphate + Acyl carrier protein  (cytosol)
   Genes: WP_011312064.1

90. Glycerol-3-phosphate dehydrogenase (NAD), EC 1.1.1.94
   Glycerol 3-phosphate + NAD+ <-> Dihydroxyacetone phosphate + H+ + NADH  (cytosol)
   Genes: WP_011312916.1

91. Glycerol-3-phosphate dehydrogenase (NADP), EC 1.1.1.94
   Dihydroxyacetone phosphate + H+ + NADPH -> Glycerol 3-phosphate + NADP+  (cytosol)
   Genes: WP_011312916.1

92. Lysophospholipase L2 (2-acylglycerophosphotidate, n-C14:0), EC 3.1.1.5
   2-tetradecanoyl-sn-glycerol 3-phosphate + H2O -> Glycerol 3-phosphate + 2 H+ + Tetradecanoate (n-C14:0)  (cytosol)

93. Lysophospholipase L2 (2-acylglycerophosphotidate, n-C14:1), EC 3.1.1.5
   2-tetradec-7-enoyl-sn-glycerol 3-phosphate + H2O -> Glycerol 3-phosphate + 2 H+ + Tetradecenoate (n-C14:1)  (cytosol)

94. Lysophospholipase L2 (2-acylglycerophosphotidate, n-C16:0), EC 3.1.1.5
   2-hexadecanoyl-sn-glycerol 3-phosphate + H2O -> Glycerol 3-phosphate + 2 H+ + Hexadecanoate (n-C16:0)  (cytosol)

95. 2-acyl-glycerophospho-glycerol acyltransferase (n-C16:0)
   2-Acyl-sn-glycero-3-phosphoglycerol (n-C16:0) + ATP + Hexadecanoate (n-C16:0) -> AMP + Phosphatidylglycerol (dihexadecanoyl, n-C16:0) + Diphosphate  (cytosol)

96. Lysophospholipase L2 (2-acylglycerophosphotidate, n-C16:1)
   2-hexadec-9-enoyl-sn-glycerol 3-phosphate + H2O -> Glycerol 3-phosphate + 2 H+ + Hexadecenoate (n-C16:1)  (cytosol)

97. Lysophospholipase L2 (2-acylglycerophosphotidate, n-C18:0), EC 3.1.1.5
   2-octadecanoyl-sn-glycerol 3-phosphate + H2O -> Glycerol 3-phosphate + 2 H+ + Octadecanoate (n-C18:0)  (cytosol)

98. Lysophospholipase L2 (2-acylglycerophosphotidate, n-C18:1)
   2-octadec-11-enoyl-sn-glycerol 3-phosphate + H2O -> Glycerol 3-phosphate + 2 H+ + Octadecenoate (n-C18:1)  (cytosol)

99. Lysophospholipase L2 (2-acylglycerophosphoethanolamine, n-C14:0)
   2-Acyl-sn-glycero-3-phosphoethanolamine (n-C14:0) + H2O -> Sn-Glycero-3-phosphoethanolamine + H+ + Tetradecanoate (n-C14:0)  (cytosol)

100. Glycerophosphodiester phosphodiesterase (Glycerophosphoethanolamine), EC 3.1.4.46
   Sn-Glycero-3-phosphoethanolamine + H2O -> Ethanolamine + Glycerol 3-phosphate + H+  (cytosol)
   Genes: WP_011313203.1